A KEGG organism pathway
Organism: Burkholderia humptydooensis MSMB43 (Prokaryotes > Bacteria > Betaproteobacteria > Burkholderia) (part 10 of 10)
Projected from a reference pathway through KEGG orthologs, so not all of it need apply to this organism.

[Further reactions]
* 2,4-Diketo-3-deoxy-L-fuconate <=> (S)-Lactate. 2,4-Diketo-3-deoxy-L-fuconate + H2O <=> (S)-Lactate + Pyruvate (R10691, EC 3.7.1.26). Catalysed by 2,4-didehydro-3-deoxy-L-rhamnonate hydrolase: AQ610_12605, AQ610_26705.
* Deoxycytidine <=> Deoxyuridine. Deoxycytidine + H2O <=> Deoxyuridine + Ammonia (R02485, EC 3.5.4.5). Catalysed by cytidine deaminase: AQ610_30235.
* Deoxyuridine <=> dUMP. dUMP + H2O <=> Deoxyuridine + Orthophosphate (R02102, EC 3.1.3.5). Catalysed by 5'/3'-nucleotidase: AQ610_08415.
* Deoxyuridine <=> Uracil. Deoxyuridine + Orthophosphate <=> Uracil + 2-Deoxy-D-ribose 1-phosphate (R02484, EC 2.4.2.4). Catalysed by thymidine phosphorylase: AQ610_30240.
* (R)-Lactaldehyde <=> Methylglyoxal. (R)-Lactaldehyde + NAD+ <=> Methylglyoxal + NADH + H+ (R02527, EC 1.1.1.79). Catalysed by glyoxylate/hydroxypyruvate reductase: AQ610_17000.
* (R)-S-Lactoylglutathione <=> Methylglyoxal. (R)-S-Lactoylglutathione <=> Glutathione + Methylglyoxal (R02530, EC 4.4.1.5). Catalysed by lactoylglutathione lyase: AQ610_15655, AQ610_20280.
* beta-D-Fructose 6-phosphate <=> alpha-D-Glucose 6-phosphate. alpha-D-Glucose 6-phosphate <=> beta-D-Fructose 6-phosphate (R02740, EC 5.3.1.9). Catalysed by glucose-6-phosphate isomerase: AQ610_07935.
* 2-Deoxy-D-ribose 5-phosphate <=> D-Glyceraldehyde 3-phosphate. 2-Deoxy-D-ribose 5-phosphate <=> D-Glyceraldehyde 3-phosphate + Acetaldehyde (R01066, EC 4.1.2.4). Catalysed by deoxyribose-phosphate aldolase: AQ610_30255.
* 2-Deoxy-D-ribose 5-phosphate <=> Deoxyribose. 2-Deoxy-D-ribose 5-phosphate + ADP <=> Deoxyribose + ATP (R02750, EC 2.7.1.15). Catalysed by ribokinase: AQ610_10250, AQ610_26410, AQ610_30815.
* 3-Oxoacyl-[acyl-carrier protein] <=> (3R)-3-Hydroxyacyl-[acyl-carrier protein]. (3R)-3-Hydroxyacyl-[acyl-carrier protein] + NADP+ <=> 3-Oxoacyl-[acyl-carrier protein] + NADPH + H+ (R02767, EC 1.1.1.100). Catalysed by 3-oxoacyl-[acyl-carrier protein] reductase: fabG, AQ610_13335, AQ610_26335.
* (3R)-3-Hydroxyacyl-[acyl-carrier protein] <=> trans-2,3-Dehydroacyl-[acyl-carrier protein]. (3R)-3-Hydroxyacyl-[acyl-carrier protein] <=> trans-2,3-Dehydroacyl-[acyl-carrier protein] + H2O (R10208, EC 4.2.1.59). Catalysed by 3-hydroxyacyl-[acyl-carrier-protein] dehydratase: fabZ.
* UDP-N-acetylmuramoyl-L-alanine <=> UDP-N-acetylmuramoyl-L-alanyl-D-glutamate. ATP + UDP-N-acetylmuramoyl-L-alanine + D-Glutamate <=> ADP + Orthophosphate + UDP-N-acetylmuramoyl-L-alanyl-D-glutamate (R02783, EC 6.3.2.9). Catalysed by UDP-N-acetylmuramoylalanine--D-glutamate ligase: AQ610_02630.
* UDP-N-acetylmuramoyl-L-alanyl-gamma-D-glutamyl-L-lysine <=> UDPMurNAc(oyl-L-Ala-D-gamma-Glu-L-Lys-D-Ala-D-Ala). ATP + UDP-N-acetylmuramoyl-L-alanyl-gamma-D-glutamyl-L-lysine + D-Alanyl-D-alanine <=> ADP + Orthophosphate + UDPMurNAc(oyl-L-Ala-D-gamma-Glu-L-Lys-D-Ala-D-Ala) (R04573, EC 6.3.2.10). Catalysed by UDP-N-acetylmuramoyl-tripeptide--D-alanyl-D-alanine ligase: AQ610_02620.
* UDPMurNAc(oyl-L-Ala-D-gamma-Glu-L-Lys-D-Ala-D-Ala) <=> MurAc(oyl-L-Ala-D-gamma-Glu-L-Lys-D-Ala-D-Ala)-diphospho-undecaprenol. UDPMurNAc(oyl-L-Ala-D-gamma-Glu-L-Lys-D-Ala-D-Ala) + di-trans,poly-cis-Undecaprenyl phosphate <=> UMP + MurAc(oyl-L-Ala-D-gamma-Glu-L-Lys-D-Ala-D-Ala)-diphospho-undecaprenol (R05629, EC 2.7.8.13). Catalysed by phospho-N-acetylmuramoyl-pentapeptide-transferase: AQ610_02625.
* MurAc(oyl-L-Ala-D-gamma-Glu-L-Lys-D-Ala-D-Ala)-diphospho-undecaprenol <=> Undecaprenyl-diphospho-N-acetylmuramoyl-(N-acetylglucosamine)-L-alanyl-gamma-D-glutamyl-L-lysyl-D-alanyl-D-alanine. MurAc(oyl-L-Ala-D-gamma-Glu-L-Lys-D-Ala-D-Ala)-diphospho-undecaprenol + UDP-N-acetyl-alpha-D-glucosamine <=> Undecaprenyl-diphospho-N-acetylmuramoyl-(N-acetylglucosamine)-L-alanyl-gamma-D-glutamyl-L-lysyl-D-alanyl-D-alanine + UDP (R05662, EC 2.4.1.227). Catalysed by UDP-N-acetylglucosamine--N-acetylmuramyl-(pentapeptide) pyrophosphoryl-undecaprenol N-acetylglucosamine transferase: AQ610_02640.
* XTP <=> Xanthosine 5'-phosphate. XTP + H2O <=> Xanthosine 5'-phosphate + Diphosphate (R02720, EC 3.6.1.66). Catalysed by XTP/dITP diphosphohydrolase: AQ610_05080.
* D-Sorbitol <=> L-Sorbose. D-Sorbitol + FAD <=> FADH2 + L-Sorbose (R02925, EC 1.1.99.21). Catalysed by D-sorbitol/glycerol dehydrogenase (acceptor) large subunit: AQ610_14985.
* Pantetheine <=> Pantetheine 4'-phosphate. ATP + Pantetheine <=> ADP + Pantetheine 4'-phosphate (R02971, EC 2.7.1.33). Catalysed by type III pantothenate kinase: AQ610_16705.
* UDP-N-acetylmuramoyl-L-alanine <=> UDP-N-acetylmuramate. ATP + UDP-N-acetylmuramate + L-Alanine <=> ADP + Orthophosphate + UDP-N-acetylmuramoyl-L-alanine (R03193, EC 6.3.2.8). Catalysed by UDP-N-acetylmuramate--alanine ligase: murC (AQ610_02645).
* 4-Trimethylammoniobutanal <=> 4-Trimethylammoniobutanoate. 4-Trimethylammoniobutanal + NAD+ + H2O <=> 4-Trimethylammoniobutanoate + NADH + H+ (R03283, EC 1.2.1.3). Catalysed by aldehyde dehydrogenase (NAD+): AQ610_08745, AQ610_14060.
* 2-Carboxy-2,5-dihydro-5-oxofuran-2-acetate <=> 3-Carboxy-cis,cis-muconate (R03307, EC 5.5.1.2). Catalysed by 3-carboxy-cis,cis-muconate cycloisomerase: AQ610_19730.
* 3-Carboxy-cis,cis-muconate <=> 3,4-Dihydroxybenzoate. 3,4-Dihydroxybenzoate + Oxygen <=> 3-Carboxy-cis,cis-muconate (R01631, EC 1.13.11.3). Catalysed by protocatechuate 3,4-dioxygenase, alpha subunit: AQ610_24260; protocatechuate 3,4-dioxygenase, beta subunit: AQ610_24265.
* 2-Carboxy-2,5-dihydro-5-oxofuran-2-acetate <=> 2-Oxo-2,3-dihydrofuran-5-acetate. 2-Carboxy-2,5-dihydro-5-oxofuran-2-acetate <=> 2-Oxo-2,3-dihydrofuran-5-acetate + CO2 (R03470, EC 4.1.1.44). Catalysed by 4-carboxymuconolactone decarboxylase: AQ610_08320, AQ610_19740, AQ610_25985, AQ610_31600.
* 2',3'-Cyclic AMP <=> 3'-AMP. 2',3'-Cyclic AMP + H2O <=> 3'-AMP (R03537, EC 3.1.4.16). Catalysed by 2',3'-cyclic-nucleotide 2'-phosphodiesterase / 3'-nucleotidase: AQ610_16690.
* 3'-AMP <=> Adenosine. 3'-AMP + H2O <=> Adenosine + Orthophosphate (R01562, EC 3.1.3.6). Catalysed by 2',3'-cyclic-nucleotide 2'-phosphodiesterase / 3'-nucleotidase: AQ610_16690; 5'/3'-nucleotidase: AQ610_08415.
* 2',3'-Cyclic UMP <=> 3'-UMP. 2',3'-Cyclic UMP + H2O <=> 3'-UMP (R03538, EC 3.1.4.16). Catalysed by 2',3'-cyclic-nucleotide 2'-phosphodiesterase / 3'-nucleotidase: AQ610_16690.
* 3'-UMP <=> Uridine. 3'-UMP + H2O <=> Uridine + Orthophosphate (R01877, EC 3.1.3.6). Catalysed by 2',3'-cyclic-nucleotide 2'-phosphodiesterase / 3'-nucleotidase: AQ610_16690; 5'/3'-nucleotidase: AQ610_08415.
* Cyanate <=> Carbamate. Cyanate + H+ + HCO3- <=> CO2 + Carbamate (R03546, EC 4.2.1.104). Catalysed by cyanate lyase: AQ610_03160.
* Carbamate <=> Carbamoyl phosphate. ATP + Carbamate <=> ADP + Carbamoyl phosphate (R01395, EC 2.7.2.2, 6.3.5.5). Catalysed by carbamate kinase: AQ610_09785; carbamoyl-phosphate synthase large subunit: carB; carbamoyl-phosphate synthase small subunit: AQ610_11825.
* D-Allose 6-phosphate <=> D-Allulose 6-phosphate (R09030, EC 5.3.1.6). Catalysed by ribose 5-phosphate isomerase B: AQ610_18800, AQ610_20920.
* L-Selenocysteine <=> L-Alanine + Hydrogen selenide. L-Selenocysteine + Reduced acceptor <=> Hydrogen selenide + L-Alanine + Acceptor (R03599, EC 4.4.1.16). Catalysed by cysteine desulfurase / selenocysteine lyase: AQ610_06415, AQ610_24000.
* Hydrogen selenide <=> Selenophosphoric acid. ATP + Hydrogen selenide + H2O <=> AMP + Selenophosphoric acid + Orthophosphate (R03595, EC 2.7.9.3). Catalysed by selenide, water dikinase: AQ610_21060.
* Selenophosphoric acid <=> L-Selenocysteinyl-tRNA(Sec). L-Seryl-tRNA(Sec) + Selenophosphoric acid <=> L-Selenocysteinyl-tRNA(Sec) + Orthophosphate (R08219, EC 2.9.1.1). Catalysed by L-seryl-tRNA(Ser) seleniumtransferase: AQ610_22420.
* Glutaminyl-tRNA <=> L-Glutamine. ATP + L-Glutamine + tRNA(Gln) <=> AMP + Diphosphate + Glutaminyl-tRNA (R03652, EC 6.1.1.18). Catalysed by glutaminyl-tRNA synthetase: AQ610_11235.
* 5,6-Dihydroxyindole <=> Indole-5,6-quinone. 2 5,6-Dihydroxyindole + Oxygen <=> 2 Indole-5,6-quinone + 2 H2O (R04884, EC 1.14.18.1). Catalysed by tyrosinase: AQ610_24045.
* Phylloquinone <=> Phylloquinol. Phylloquinone + NADH + H+ <=> Phylloquinol + NAD+ (R03816, EC 1.6.5.2). Catalysed by NAD(P)H dehydrogenase (quinone): AQ610_20260; NAD(P)H dehydrogenase (quinone): AQ610_01335, AQ610_10990.
* Glutaminyl-tRNA <=> L-Glutamyl-tRNA(Gln). Glutaminyl-tRNA + L-Glutamate + Orthophosphate + ADP <=> L-Glutamyl-tRNA(Gln) + L-Glutamine + ATP + H2O (R03905, EC 6.3.5.7). Catalysed by aspartyl-tRNA(Asn)/glutamyl-tRNA(Gln) amidotransferase subunit A: AQ610_05240, AQ610_17910; aspartyl-tRNA(Asn)/glutamyl-tRNA(Gln) amidotransferase subunit B: gatB (AQ610_17905); aspartyl-tRNA(Asn)/glutamyl-tRNA(Gln) amidotransferase subunit C: AQ610_17915.
* 2',3'-Cyclic CMP <=> 3'-CMP. 2',3'-Cyclic CMP + H2O <=> 3'-CMP (R03929, EC 3.1.4.16). Catalysed by 2',3'-cyclic-nucleotide 2'-phosphodiesterase / 3'-nucleotidase: AQ610_16690.
* 3'-CMP <=> Cytidine. 3'-CMP + H2O <=> Cytidine + Orthophosphate (R02370, EC 3.1.3.6). Catalysed by 2',3'-cyclic-nucleotide 2'-phosphodiesterase / 3'-nucleotidase: AQ610_16690; 5'/3'-nucleotidase: AQ610_08415.
* 3-Hydroxyisovaleryl-CoA <=> 3-Methylcrotonyl-CoA. 3-Hydroxyisovaleryl-CoA <=> 3-Methylcrotonyl-CoA + H2O (R04137, EC 4.2.1.17). Catalysed by enoyl-CoA hydratase: AQ610_02530; 3-hydroxyacyl-CoA dehydrogenase / enoyl-CoA hydratase / 3-hydroxybutyryl-CoA epimerase: AQ610_00095.
* 2-Aminoethylphosphonate <=> Phosphonoacetaldehyde. 2-Aminoethylphosphonate + Pyruvate <=> Phosphonoacetaldehyde + L-Alanine (R04152, EC 2.6.1.37). Catalysed by 2-aminoethylphosphonate-pyruvate transaminase: AQ610_21305, AQ610_28110.
* Globoside <=> alpha-D-Galactosyl-(1->4)-beta-D-galactosyl-(1->4)-beta-D-glucosyl-(1<->1)-ceramide. alpha-D-Galactosyl-(1->4)-beta-D-galactosyl-(1->4)-beta-D-glucosyl-(1<->1)-ceramide + N-Acetyl-D-galactosamine <=> Globoside + H2O (R04184, EC 3.2.1.52). Catalysed by hexosaminidase: AQ610_16275.
* (2S,3S)-3-Hydroxy-2-methylbutanoyl-CoA <=> 2-Methylacetoacetyl-CoA. (2S,3S)-3-Hydroxy-2-methylbutanoyl-CoA + NAD+ <=> 2-Methylacetoacetyl-CoA + NADH + H+ (R04203, EC 1.1.1.35). Catalysed by 3-hydroxyacyl-CoA dehydrogenase / enoyl-CoA hydratase / 3-hydroxybutyryl-CoA epimerase: AQ610_00095.
* (2S,3S)-3-Hydroxy-2-methylbutanoyl-CoA <=> 2-Methylbut-2-enoyl-CoA. (2S,3S)-3-Hydroxy-2-methylbutanoyl-CoA <=> 2-Methylbut-2-enoyl-CoA + H2O (R04204, EC 4.2.1.17). Catalysed by enoyl-CoA hydratase: AQ610_02530; 3-hydroxyacyl-CoA dehydrogenase / enoyl-CoA hydratase / 3-hydroxybutyryl-CoA epimerase: AQ610_00095.
* 2-Methylbut-2-enoyl-CoA <=> (S)-2-Methylbutanoyl-CoA. (S)-2-Methylbutanoyl-CoA + Acceptor <=> 2-Methylbut-2-enoyl-CoA + Reduced acceptor (R03172, EC 1.3.8.7). Catalysed by acyl-CoA dehydrogenase: AQ610_11355, AQ610_12995, AQ610_15900, AQ610_19275, AQ610_29735, AQ610_30625, AQ610_30695.
* O-1-Alk-1-enyl-2-acyl-sn-glycero-3-phosphoethanolamine <=> 1-Alkenyl-2-acylglycerol. O-1-Alk-1-enyl-2-acyl-sn-glycero-3-phosphoethanolamine + H2O <=> 1-Alkenyl-2-acylglycerol + Ethanolamine phosphate (R07381, EC 3.1.4.3). Catalysed by phospholipase C: AQ610_06260, AQ610_10560, AQ610_12445, AQ610_16985, AQ610_19940, AQ610_24185, AQ610_26845.
* N-Acetyl-D-galactosaminyl-(N-acetylneuraminyl)-D-galactosyl-D-glucosylceramide <=> GM3. N-Acetyl-D-galactosaminyl-(N-acetylneuraminyl)-D-galactosyl-D-glucosylceramide + H2O <=> GM3 + N-Acetyl-D-galactosamine (R04586, EC 3.2.1.52). Catalysed by hexosaminidase: AQ610_16275.
* 3-(3-Hydroxyphenyl)propanoic acid <=> 3-(2,3-Dihydroxyphenyl)propanoate. 3-(3-Hydroxyphenyl)propanoic acid + Oxygen + NADH + H+ <=> 3-(2,3-Dihydroxyphenyl)propanoate + H2O + NAD+ (R06786, EC 1.14.13.127). Catalysed by 3-(3-hydroxy-phenyl)propionate hydroxylase: AQ610_04190, AQ610_12650.
* Phenylpropanoate <=> cis-3-(Carboxy-ethyl)-3,5-cyclo-hexadiene-1,2-diol. Phenylpropanoate + Oxygen + NADH + H+ <=> cis-3-(Carboxy-ethyl)-3,5-cyclo-hexadiene-1,2-diol + NAD+ (R06782, EC 1.14.12.19). Catalysed by 3-phenylpropionate/trans-cinnamate dioxygenase ferredoxin reductase component: AQ610_26130; 3-phenylpropionate/trans-cinnamate dioxygenase ferredoxin component: AQ610_26190.
* 5-Hydroxyindoleacetaldehyde <=> 5-Hydroxyindoleacetate. 5-Hydroxyindoleacetaldehyde + NAD+ + H2O <=> 5-Hydroxyindoleacetate + H+ + NADH (R04903, EC 1.2.1.3). Catalysed by aldehyde dehydrogenase (NAD+): AQ610_08745, AQ610_14060.
* L-Selenocystathionine <=> Selenohomocysteine. L-Selenocystathionine + H2O <=> Selenohomocysteine + Ammonia + Pyruvate (R04941, EC 4.4.1.13). Catalysed by cysteine-S-conjugate beta-lyase: AQ610_08630.
* Selenohomocysteine <=> L-Selenomethionine. Selenohomocysteine + 5-Methyltetrahydropteroyltri-L-glutamate <=> L-Selenomethionine + Tetrahydropteroyltri-L-glutamate (R09365, EC 2.1.1.13, 2.1.1.14). Catalysed by 5-methyltetrahydrofolate--homocysteine methyltransferase: AQ610_16760, AQ610_16765; 5-methyltetrahydropteroyltriglutamate--homocysteine methyltransferase: AQ610_05195.
* L-Selenomethionine <=> Methaneselenol. L-Selenomethionine + H2O <=> Methaneselenol + Ammonia + 2-Oxobutanoate (R04770, EC 4.4.1.11). Catalysed by methionine-gamma-lyase: AQ610_26095.
* L-Selenomethionine <=> Selenomethionyl-tRNA(Met). ATP + L-Selenomethionine + tRNA(Met) <=> AMP + Diphosphate + Selenomethionyl-tRNA(Met) (R04773, EC 6.1.1.10). Catalysed by methionyl-tRNA synthetase: AQ610_14145.
* GA2 <=> Lactosylceramide. GA2 + H2O <=> Lactosylceramide + N-Acetyl-D-galactosamine (R03492, EC 3.2.1.52). Catalysed by hexosaminidase: AQ610_16275.
* 2',3'-Cyclic GMP <=> Guanosine 3'-phosphate. 2',3'-Cyclic GMP + H2O <=> Guanosine 3'-phosphate (R05135, EC 3.1.4.16). Catalysed by 2',3'-cyclic-nucleotide 2'-phosphodiesterase / 3'-nucleotidase: AQ610_16690.
* Guanosine 3'-phosphate <=> Guanosine. Guanosine 3'-phosphate + H2O <=> Guanosine + Orthophosphate (R02148, EC 3.1.3.6). Catalysed by 2',3'-cyclic-nucleotide 2'-phosphodiesterase / 3'-nucleotidase: AQ610_16690; 5'/3'-nucleotidase: AQ610_08415.
* trans-3-Chloroacrylic acid <=> trans-3-Chloroallyl aldehyde. trans-3-Chloroallyl aldehyde + H2O <=> trans-3-Chloroacrylic acid + 2 H+ (R05237, EC 1.2.1.3). Catalysed by aldehyde dehydrogenase (NAD+): AQ610_08745, AQ610_14060.
* trans-3-Chloroallyl aldehyde <=> trans-3-Chloro-2-propene-1-ol. trans-3-Chloro-2-propene-1-ol + NAD+ <=> trans-3-Chloroallyl aldehyde + NADH + H+ (R05233, EC 1.1.1.1). Catalysed by S-(hydroxymethyl)glutathione dehydrogenase / alcohol dehydrogenase: AQ610_15015; alcohol dehydrogenase, propanol-preferring: AQ610_30045, AQ610_30160.
* cis-3-Chloroacrylic acid <=> cis-3-Chloroallyl aldehyde. cis-3-Chloroallyl aldehyde + H2O <=> cis-3-Chloroacrylic acid + 2 H+ (R05238, EC 1.2.1.3). Catalysed by aldehyde dehydrogenase (NAD+): AQ610_08745, AQ610_14060.
* cis-3-Chloroallyl aldehyde <=> cis-3-Chloro-2-propene-1-ol. cis-3-Chloro-2-propene-1-ol + NAD+ <=> cis-3-Chloroallyl aldehyde + NADH + H+ (R05234, EC 1.1.1.1). Catalysed by S-(hydroxymethyl)glutathione dehydrogenase / alcohol dehydrogenase: AQ610_15015; alcohol dehydrogenase, propanol-preferring: AQ610_30045, AQ610_30160.
* Chloroacetic acid <=> Chloroacetaldehyde. Chloroacetaldehyde + NAD+ + H2O <=> Chloroacetic acid + NADH + H+ (R05286, EC 1.2.1.3). Catalysed by aldehyde dehydrogenase (NAD+): AQ610_08745, AQ610_14060.
* Chloroacetic acid <=> Glycolate. Chloroacetic acid + H2O <=> Glycolate + Hydrochloric acid (R05287, EC 3.8.1.2, 3.8.1.3). Catalysed by 2-haloacid dehalogenase: AQ610_07260, AQ610_29805; haloacetate dehalogenase: AQ610_17030.
* cis-2-Chloro-4-carboxymethylenebut-2-en-1,4-olide <=> 2-Chloromaleylacetate. cis-2-Chloro-4-carboxymethylenebut-2-en-1,4-olide + H2O <=> 2-Chloromaleylacetate (R05511, EC 3.1.1.45). Catalysed by carboxymethylenebutenolidase: AQ610_01165, AQ610_28930.
* D-Arabitol <=> D-Xylulose. D-Arabitol + NAD+ <=> D-Xylulose + NADH + H+ (R05604, EC 1.1.1.11). Catalysed by D-arabinitol 4-dehydrogenase: AQ610_14915.
* D-Galactarate <=> 5-Dehydro-4-deoxy-D-glucarate. D-Galactarate <=> 5-Dehydro-4-deoxy-D-glucarate + H2O (R05608, EC 4.2.1.42). Catalysed by galactarate dehydratase: garD (AQ610_17690).
* Cobalt-precorrin 3 <=> Cobalt-precorrin 4. Cobalt-precorrin 3 + S-Adenosyl-L-methionine <=> Cobalt-precorrin 4 + S-Adenosyl-L-homocysteine (R05809, EC 2.1.1.131). Catalysed by cobalt-precorrin 5A hydrolase / cobalt-factor III methyltransferase / precorrin-3B C17-methyltransferase: AQ610_09910.
* L-Allothreonine <=> Glycine. L-Allothreonine <=> Glycine + Acetaldehyde (R06171, EC 4.1.2.48). Catalysed by threonine aldolase: AQ610_20830.
* (R,R)-Tartaric acid <=> 2-Hydroxy-3-oxosuccinate. (R,R)-Tartaric acid + NAD+ <=> 2-Hydroxy-3-oxosuccinate + NADH + H+ (R06180, EC 1.1.1.93). Catalysed by tartrate dehydrogenase/decarboxylase / D-malate dehydrogenase: AQ610_19550.
* 2-Fluorobenzoate <=> 2-Fluorocyclohexadiene-cis,cis-1,2-diol-1-carboxylate. 2-Fluorobenzoate + NADH + H+ + Oxygen <=> 2-Fluorocyclohexadiene-cis,cis-1,2-diol-1-carboxylate + NAD+ (R08100, EC 1.14.12.10). Catalysed by benzoate/toluate 1,2-dioxygenase subunit alpha: AQ610_29980; benzoate/toluate 1,2-dioxygenase subunit beta: AQ610_29985; benzoate/toluate 1,2-dioxygenase reductase component: AQ610_29990.
* 3-Fluorobenzoate <=> 5-Fluorocyclohexadiene-cis,cis-1,2-diol-1-carboxylate. 3-Fluorobenzoate + NADH + H+ + Oxygen <=> 5-Fluorocyclohexadiene-cis,cis-1,2-diol-1-carboxylate + NAD+ (R08109, EC 1.14.12.10). Catalysed by benzoate/toluate 1,2-dioxygenase subunit alpha: AQ610_29980; benzoate/toluate 1,2-dioxygenase subunit beta: AQ610_29985; benzoate/toluate 1,2-dioxygenase reductase component: AQ610_29990.
* 5-Fluorocyclohexadiene-cis,cis-1,2-diol-1-carboxylate <=> 4-Fluorocatechol. 5-Fluorocyclohexadiene-cis,cis-1,2-diol-1-carboxylate + NAD+ <=> 4-Fluorocatechol + NADH + CO2 + H+ (R08112, EC 1.3.1.25). Catalysed by dihydroxycyclohexadiene carboxylate dehydrogenase: benD.
* 4-Fluorocatechol <=> 3-Fluoro-cis,cis-muconate. 4-Fluorocatechol + Oxygen <=> 3-Fluoro-cis,cis-muconate (R08115, EC 1.13.11.1). Catalysed by catechol 1,2-dioxygenase: AQ610_29920.
* 3-Fluoro-cis,cis-muconate <=> 4-Fluoromuconolactone (R08116, EC 5.5.1.1). Catalysed by muconate cycloisomerase: AQ610_29915.
* 4-Fluoromuconolactone <=> 2-Maleylacetate. 4-Fluoromuconolactone + H2O <=> 2-Maleylacetate + Hydrofluoric acid (R08121, EC 3.1.1.45). Catalysed by carboxymethylenebutenolidase: AQ610_01165, AQ610_28930.
* 4-Fluorobenzoate <=> 4-Fluorocyclohexadiene-cis,cis-1,2-diol-1-carboxylate. 4-Fluorobenzoate + NADH + H+ + Oxygen <=> 4-Fluorocyclohexadiene-cis,cis-1,2-diol-1-carboxylate + NAD+ (R08110, EC 1.14.12.10). Catalysed by benzoate/toluate 1,2-dioxygenase subunit alpha: AQ610_29980; benzoate/toluate 1,2-dioxygenase subunit beta: AQ610_29985; benzoate/toluate 1,2-dioxygenase reductase component: AQ610_29990.
* 4-Fluorocyclohexadiene-cis,cis-1,2-diol-1-carboxylate <=> 4-Fluorocatechol. 4-Fluorocyclohexadiene-cis,cis-1,2-diol-1-carboxylate + NAD+ <=> 4-Fluorocatechol + NADH + CO2 + H+ (R08113, EC 1.3.1.25). Catalysed by dihydroxycyclohexadiene carboxylate dehydrogenase: benD.
* 1D-chiro-Inositol <=> 1-Keto-D-chiro-inositol. 1D-chiro-Inositol + NAD+ <=> 1-Keto-D-chiro-inositol + NADH + H+ (R09951, EC 1.1.1.369). Catalysed by myo-inositol 2-dehydrogenase / D-chiro-inositol 1-dehydrogenase: AQ610_11105, AQ610_11110.
* Linamarin <=> Acetone cyanohydrin. Linamarin + H2O <=> Acetone cyanohydrin + beta-D-Glucose (R10040, EC 3.2.1.21). Catalysed by beta-glucosidase: AQ610_14040, AQ610_22535.
* 2-Dehydro-3-deoxy-L-fuconate <=> 2,4-Diketo-3-deoxy-L-fuconate. 2-Dehydro-3-deoxy-L-fuconate + NAD+ <=> 2,4-Diketo-3-deoxy-L-fuconate + NADH + H+ (R10690, EC 1.1.1.434). Catalysed by 2-dehydro-3-deoxy-L-fuconate 4-dehydrogenase: AQ610_26710.
* Propan-2-ol <=> Acetone. Propan-2-ol + NAD+ <=> Acetone + NADH + H+ (R10703, EC 1.1.1.-). Catalysed by alcohol dehydrogenase: AQ610_26475.
* L-Allothreonine <=> L-2-Amino-3-oxobutanoic acid. L-Allothreonine + NADP+ <=> L-2-Amino-3-oxobutanoic acid + NADPH + H+ (R10851, EC 1.1.1.381). Catalysed by 3-hydroxy acid dehydrogenase / malonic semialdehyde reductase: AQ610_04105.
* (S)-2-Aminobutanoate <=> 2-Oxobutanoate. (S)-2-Aminobutanoate + 2-Oxoglutarate <=> 2-Oxobutanoate + L-Glutamate (R10991, EC 2.6.1.42). Catalysed by branched-chain amino acid aminotransferase: AQ610_15145, AQ610_29495.
* (S)-2-Aminobutanoate <=> gamma-L-Glutamyl-L-2-aminobutyrate. ATP + L-Glutamate + (S)-2-Aminobutanoate <=> ADP + Orthophosphate + gamma-L-Glutamyl-L-2-aminobutyrate (R10993, EC 6.3.2.2). Catalysed by glutamate---cysteine ligase: AQ610_16505, AQ610_18145.
* gamma-L-Glutamyl-L-2-aminobutyrate <=> Ophthalmate. ATP + gamma-L-Glutamyl-L-2-aminobutyrate + Glycine <=> ADP + Orthophosphate + Ophthalmate (R10994, EC 6.3.2.3). Catalysed by glutathione synthase: AQ610_16500.
* H. pylori KDO2-lipid IVA <=> Stearoyl-KDO2-lipid IVA. Octadecanoyl-[acyl-carrier protein] + H. pylori KDO2-lipid IVA <=> Stearoyl-KDO2-lipid IVA + Acyl-carrier protein (R12193, EC 2.3.1.-). Catalysed by Kdo2-lipid IVA lauroyltransferase/acyltransferase: AQ610_17785.
* Acyl-[acyl-carrier protein] <=> Acyl phosphate. Acyl-[acyl-carrier protein] + Orthophosphate <=> Acyl phosphate + Acyl-carrier protein (R12240, EC 2.3.1.274). Catalysed by phosphate acyltransferase: AQ610_06040.
* Daidzin <=> Daidzein. Daidzin + H2O <=> Daidzein + beta-D-Glucose (R13051, EC 3.2.1.21). Catalysed by beta-glucosidase: AQ610_14040, AQ610_22535.
* beta-L-Fucopyranose <=> L-Fucono-1,5-lactone. beta-L-Fucopyranose + NADP+ <=> L-Fucono-1,5-lactone + NADPH + H+ (R13105, EC 1.1.1.435). Catalysed by L-fucose dehydrogenase: AQ610_26700.
* Acyl-[acyl-carrier protein] + Malonyl-[acyl-carrier protein] <=> 3-Oxoacyl-[acyl-carrier protein] + CO2 + Acyl-carrier protein (R02768, EC 2.3.1.179). Catalysed by 3-oxoacyl-[acyl-carrier-protein] synthase II: AQ610_06065.

[Other genes on the map]
* AQ610_02020: ubiquinol-cytochrome c reductase iron-sulfur subunit [K00411; EC 7.1.1.8]
* AQ610_02025: cytochrome B [K00412]
* AQ610_02030: cytochrome C [K00413]
* AQ610_09005: cytochrome bd biosynthesis protein [K00424; EC 7.1.1.7]
* AQ610_16260: cyd operon protein YbgT [K00424; EC 7.1.1.7]
* AQ610_14530: aminotransferase [K00507; EC 1.14.19.1]
* AQ610_30755: fatty acid desaturase [K00507; EC 1.14.19.1]
* AQ610_30770: fatty acid desaturase [K00507; EC 1.14.19.1]
* AQ610_00565: ATP synthase F0F1 subunit A [K02108]
* AQ610_30185: ATP synthase F0F1 subunit A [K02108]
* AQ610_00575: ATP synthase subunit B [K02109]
* AQ610_30175: ATP synthase F0 subunit B [K02109]
* AQ610_00570: ATP synthase F0F1 subunit C [K02110]
* AQ610_30180: ATP F0F1 synthase subunit C [K02110]
* AQ610_00585: ATP synthase subunit alpha [K02111; EC 7.1.2.2, 7.2.2.1]
* AQ610_30170: ATP synthase F0F1 subunit alpha [K02111; EC 7.1.2.2, 7.2.2.1]
* AQ610_00595: ATP synthase subunit beta [K02112; EC 7.1.2.2, 7.2.2.1]
* AQ610_30205: ATP synthase subunit beta [K02112; EC 7.1.2.2, 7.2.2.1]
* AQ610_00580: ATP synthase F0F1 subunit delta [K02113]
* AQ610_00600: ATP synthase F0F1 subunit epsilon [K02114]
* AQ610_30200: ATP synthase F0F1 subunit epsilon [K02114]
* AQ610_00590: ATP F0F1 synthase subunit gamma [K02115]
* AQ610_30165: ATP synthase F1 subunit gamma [K02115]
* AQ610_16410: cytochrome C oxidase assembly protein [K02258]
* AQ610_12835: cytochrome C oxidase subunit I [K02274; EC 7.1.1.9]
* AQ610_16415: cytochrome oxidase subunit I [K02274; EC 7.1.1.9]
* AQ610_08140: cytochrome-c oxidase [K02275; EC 7.1.1.9]
* AQ610_12840: cytochrome C oxidase subunit II [K02275; EC 7.1.1.9]
* AQ610_16420: cytochrome-c oxidase [K02275; EC 7.1.1.9]
* AQ610_16400: MFS transporter [K02276; EC 7.1.1.9]
* AQ610_06380: hypothetical protein [K02299]
* AQ610_29940: hypothetical protein [K02299]
* AQ610_06375: cytochrome o ubiquinol oxidase subunit IV [K02300]
* AQ610_29935: cytochrome o ubiquinol oxidase subunit IV [K02300]
* AQ610_04570: lipopolysaccharide heptosyltransferase I [K02841; EC 2.4.99.23]
* AQ610_05035: ADP-heptose--LPS heptosyltransferase [K02841; EC 2.4.99.23]
* AQ610_15155: ADP-heptose--LPS heptosyltransferase [K02843; EC 2.4.99.24]
* AQ610_13485: glycosyl transferase family 1 [K02849; EC 2.4.99.25]
* AQ610_02610: cell division protein [K03587; EC 3.4.16.4]
* AQ610_24645: cell division protein [K03587; EC 3.4.16.4]
* AQ610_03035: monofunctional biosynthetic peptidoglycan transglycosylase [K03814; EC 2.4.99.28]
* AQ610_28940: pyridine nucleotide-disulfide oxidoreductase [K03885; EC 1.6.5.9]
* AQ610_01750: penicillin-binding protein [K05366; EC 2.4.99.28, 3.4.16.4]
* AQ610_07740: penicillin-binding protein [K05366; EC 2.4.99.28, 3.4.16.4]
* AQ610_20840: penicillin-binding protein [K05366; EC 2.4.99.28, 3.4.16.4]
* AQ610_31415: penicillin-binding protein [K05366; EC 2.4.99.28, 3.4.16.4]
* AQ610_26610: penicillin-binding protein 1C [K05367; EC 2.4.99.28]
* AQ610_17935: penicillin-binding protein 2 [K05515; EC 3.4.16.4]
* AQ610_16650: peptidase [K07258; EC 3.4.16.4]
* AQ610_15085: D-alanyl-D-alanine carboxypeptidase [K07259; EC 3.4.16.4, 3.4.21.-]
* AQ610_01240: cytochrome C [K08738]
* AQ610_14295: cytochrome C [K08738]
* AQ610_30055: cytochrome C [K08738]
* AQ610_09990: ornithine monooxygenase [K10531; EC 1.14.13.195, 1.14.13.196]
* AQ610_21735: MBL fold metallo-hydrolase [K20257; EC 3.1.2.32]
* AQ610_06475: sterol-binding protein [K24843]

Name of this pathway: Metabolic pathways - Burkholderia humptydooensis MSMB43
KEGG pathway bud01100

[Modules complete in this genome]
* Valine/isoleucine biosynthesis, pyruvate => valine / 2-oxobutanoate => isoleucine (M00019)
* Serine biosynthesis, glycerate-3P => serine (M00020)
* Cysteine biosynthesis, serine => cysteine (M00021)
* Shikimate pathway, phosphoenolpyruvate + erythrose-4P => chorismate (M00022)
* Tryptophan biosynthesis, chorismate => tryptophan (M00023)
* Phenylalanine biosynthesis, chorismate => phenylpyruvate => phenylalanine (M00024)
* Tetrahydrofolate biosynthesis, GTP => THF (M00126)
* Histidine biosynthesis, PRPP => histidine (M00026)
* Ornithine biosynthesis, glutamate => ornithine (M00028)
* De novo purine biosynthesis, PRPP + glutamine => IMP (M00048)
* Adenine ribonucleotide biosynthesis, IMP => ADP,ATP (M00049)
* Guanine ribonucleotide biosynthesis, IMP => GDP,GTP (M00050)
* Pyrimidine ribonucleotide biosynthesis, UMP => UDP/UTP,CDP/CTP (M00052)
* Deoxyribonucleotide biosynthesis, ADP/GDP/CDP/UDP => dATP/dGTP/dCTP/dUTP (M00053)
* Leucine degradation, leucine => acetoacetate + acetyl-CoA (M00036)
* beta-Oxidation, acyl-CoA synthesis (M00086)
* CMP-KDO biosynthesis, ribulose-5P => CMP-KDO (M00063)
* ADP-LDmanHep biosynthesis, sedoheptulose-7P => ADP-LDmanHep (M00064)
* Cytochrome bd ubiquinol oxidase (M00153)
* Tyrosine degradation, tyrosine => homogentisate (M00044)
* Histidine degradation, histidine => N-formiminoglutamate => glutamate (M00045)
* NADH:quinone oxidoreductase, prokaryotes (M00144)
* Succinate dehydrogenase, prokaryotes (M00149)
* Citrate cycle, first carbon oxidation, oxaloacetate => 2-oxoglutarate (M00010)
* Citrate cycle, second carbon oxidation, 2-oxoglutarate => oxaloacetate (M00011)
* Glyoxylate cycle (M00012)
* Glycolysis, core module involving three-carbon compounds (M00002)
* Gluconeogenesis, oxaloacetate => fructose-6P (M00003)
* Pentose phosphate pathway (Pentose phosphate cycle) (M00004)
* PRPP biosynthesis, ribose-5P => PRPP (M00005)
* Pentose phosphate pathway, oxidative phase, glucose-6P => ribulose-5P (M00006)
* Glycolysis (Embden-Meyerhof pathway), glucose => pyruvate (M00001)
* NAD biosynthesis, aspartate => quinolinate => NAD (M00115)
* Ubiquinone biosynthesis, prokaryotes, chorismate (+ polyprenyl-PP) => ubiquinol (M00117)
* Glutathione biosynthesis, glutamate => glutathione (M00118)
* Pantothenate biosynthesis, valine/L-aspartate => pantothenate (M00119)
* Pentose phosphate pathway, non-oxidative phase, fructose-6P => ribose-5P (M00007)
* Entner-Doudoroff pathway, glucose-6P => glyceraldehyde-3P + pyruvate (M00008)
* Citrate cycle (TCA cycle, Krebs cycle) (M00009)
* Proline biosynthesis, glutamate => proline (M00015)
* Lysine biosynthesis, succinyl-DAP pathway, aspartate => lysine (M00016)
* Threonine biosynthesis, aspartate => homoserine => threonine (M00018)
* Coenzyme A biosynthesis, pantothenate => CoA (M00120)
* Heme biosynthesis, plants and bacteria, glutamate => heme (M00121)
* Cobalamin biosynthesis, cobyrinate a,c-diamide => cobalamin (M00122)
* Biotin biosynthesis, pimeloyl-ACP/CoA => biotin (M00123)
* Acylglycerol degradation (M00098)
* Assimilatory sulfate reduction, sulfate => H2S (M00176)
* Homoprotocatechuate degradation, homoprotocatechuate => 2-oxohept-3-enedioate (M00533)
* Purine degradation, xanthine => urea (M00546)
* Cytochrome bc1 complex respiratory unit (M00151)
* Cytochrome c oxidase, prokaryotes (M00155)
* UDP-Glc biosynthesis, Glc => UDP-Glc (M00549)
* Galactonate degradation, De Ley-Doudoroff pathway, galactonate => glycerate-3P (M00552)
* Betaine biosynthesis, choline => betaine (M00555)
* Glycine cleavage system (M00621)
* Cytochrome o ubiquinol oxidase (M00417)
* Assimilatory nitrate reduction, nitrate => ammonia (M00531)
* Dissimilatory nitrate reduction, nitrate => ammonia (M00530)
* Benzoate degradation, benzoate => catechol / methylbenzoate => methylcatechol (M00551)
* Anthranilate degradation, anthranilate => catechol (M00637)
* Catechol ortho-cleavage, catechol => 3-oxoadipate (M00568)
* Isoleucine biosynthesis, threonine => 2-oxobutanoate => isoleucine (M00570)
* F-type ATPase, prokaryotes and chloroplasts (M00157)
* Phosphate acetyltransferase-acetate kinase pathway, acetyl-CoA => acetate (M00579)
* Leucine biosynthesis, 2-oxoisovalerate => 2-oxoisocaproate (M00432)
* Fatty acid biosynthesis, initiation (M00082)
* Fatty acid biosynthesis, elongation (M00083)
* CAM (Crassulacean acid metabolism), dark (M00168)
* Pyruvate oxidation, pyruvate => acetyl-CoA (M00307)
* beta-Oxidation (M00087)
* Phosphatidylcholine (PC) biosynthesis, PE => PC (M00091)
* Phosphatidylethanolamine (PE) biosynthesis, PA => PS => PE (M00093)
* Arginine biosynthesis, ornithine => arginine (M00844)
* dTDP-L-Rha biosynthesis, Glc-1P => dTDP-L-Rha (M00793)
* Arginine succinyltransferase pathway, arginine => glutamate (M00879)
* Lipoic acid biosynthesis, plants and bacteria, octanoyl-ACP => dihydrolipoyl-E2/H (M00881)
* Molybdenum cofactor biosynthesis, GTP => molybdenum cofactor (M00880)
* Pyrimidine deoxyribonucleotide biosynthesis, UDP => dTTP (M00938)
* Betaine degradation, bacteria, betaine => pyruvate (M00975)
* Hydroxyproline degradation, trans-4-hydroxy-L-proline => 2-oxoglutarate (M00948)
* Proline degradation, proline => glutamate (M00970)
* Guanine ribonucleotide degradation, GMP => Urate (M00959)
* UDP-GlcNAc biosynthesis, prokaryotes, Fru-6P => UDP-GlcNAc (M00909)
* Adenine ribonucleotide degradation, AMP => Urate (M00958)
* Thiamine salvage pathway, HMP/HET => TMP (M00899)
* Ubiquinone biosynthesis, O2-independent, prokaryotes, chorismate (+ polyprenyl-PP) => ubiquinol (M00989)
* UDP-MurNAc biosynthesis, Fru-6P => UDP-MurNAc (M00995)
* GDP-L-Fuc biosynthesis, GDP-Man => GDP-L-Fuc (M01016)
* PreQ1 biosynthesis, GTP => 7-Aminomethyl-7-deazaguanine (M00988)
* UDP-MurNAc biosynthesis, anhMurNAc => UDP-MurNAc (M00996)
* Methylcitrate cycle (M00982)
* GDP-Man biosynthesis, Fru-6P => GDP-Man (M01000)
* GDP-6-deoxy-Tal biosynthesis, GDP-Man => GDP-6-deoxy-Tal (M01019)
